Pentose phosphate pathway in an organism or community that the file does not name
Subsystem of Rhizobium_SEED_model (davidarturolr/BCOM4102), a genome-scale metabolic model of an organism or community that the file does not name. It holds 6 reactions and 4 genes.
The model file names no subsystems; reactions are grouped by the subsystem or pathway that their identifiers have in BiGG, VMH, KEGG or MetaCyc, so a group may be only a fragment of its pathway.

1. Sedoheptulose 7 phosphate D glyceraldehyde 3 phosphate glycolaldehyde transferase (rxn01200_c0), EC 2.2.1.1
   Glyceraldehyde3-phosphate + Sedoheptulose7-phosphate ⇌ ribose-5-phosphate + D-Xylulose5-phosphate  (cytosol_0)
   Genes: fig|6666666.757264.peg.443

2. D-Ribulose-5-phosphate 3-epimerase (rxn01116_c0), EC 5.1.3.1
   D-Xylulose5-phosphate → D-Ribulose5-phosphate  (cytosol_0)
   Genes: unknown gene

3. D ribose 5 phosphate aldose ketose isomerase (rxn00777_c0), EC 5.3.1.6
   D-Ribulose5-phosphate → ribose-5-phosphate  (cytosol_0)
   Genes: unknown gene

4. D-Glucono-1,5-lactone lactonohydrolase (rxn01107_c0), EC 3.1.1.17
   H2O + Gluconolactone → H+ + GLCN  (cytosol_0)
   Genes: fig|6666666.757264.peg.269

5. D gluconate hydro lyase 2 dehydro 3 deoxy D gluconate forming (rxn01121_c0), EC 4.2.1.140, 4.2.1.39
   GLCN → H2O + 2-keto-3-deoxygluconate  (cytosol_0)
   Genes: fig|6666666.757264.peg.588 or fig|6666666.757264.peg.268

6. ATP D ribose 5 phosphate diphosphotransferase (rxn00770_c0), EC 2.7.6.1
   H+ + AMP + PRPP → ribose-5-phosphate + ATP  (cytosol_0)
   Genes: unknown gene